Zeatin biosynthesis in Nocardioides sp. (strain BAA-499 / JS614)
Subsystem of Path2Models BMID000000141618, a genome-scale metabolic model of Nocardioides sp. (strain BAA-499 / JS614). It holds 1 reaction and 1 gene.
The model assigns no subsystems; reactions are grouped by the KEGG pathway of their KEGG reaction, so a group may be only a fragment of its pathway. Arrows are two-way because the pipeline did not curate directions.

1. delta2-isopentenyl-diphosphate:tRNA isopentenyltransferase (MNXR59223_i), EC 2.5.1.75, 2.5.1.8
   Dimethylallyl diphosphate + polynucleotide <=> diphosphate(3-) + tRNA containing 6-isopentenyladenosine  (intracellular)
   Genes: Noca_3843